One subsystem of SRR9220522.asm1 (Gibbons-Lab/2021_microbiome_course_data), a genome-scale metabolic model of an organism or community that the file does not name: 4 reactions and 1 gene.
The model file names no subsystems; reactions are grouped by the subsystem or pathway that their identifiers have in BiGG, VMH, KEGG or MetaCyc, so a group may be only a fragment of its pathway.

1. Hydroxymethylglutaryl CoA reductase, EC 1.1.1.34
   CoA + R Mevalonate + 2 NADP+ <=> 2 H+ + Hydroxymethylglutaryl CoA + 2 NADPH  (cytosol)

2. Mevalonate kinase  atp, EC 2.7.1.36
   ATP + R Mevalonate => R 5 Phosphomevalonate + ADP + H+  (cytosol)
   Genes: k141_16_44

3. Phosphomevalonate kinase, EC 2.7.4.2
   R 5 Phosphomevalonate + ATP => R 5 Diphosphomevalonate + ADP  (cytosol)

4. Diphosphomevalonate decarboxylase, EC 4.1.1.33
   R 5 Diphosphomevalonate + ATP => ADP + CO2 + Isopentenyl diphosphate + Phosphate  (cytosol)

Subsystem: Sterol Biosynthesis